D-Alanine metabolism in Enorma massiliensis (metagenomic species pangenome msp_0562)
Subsystem of Gut microbiome atlas model msp_0562, a genome-scale metabolic model of Enorma massiliensis (metagenomic species pangenome msp_0562). It holds 3 reactions.
The model file names no subsystems; reactions are grouped by the subsystem or pathway that their identifiers have in BiGG, VMH, KEGG or MetaCyc, so a group may be only a fragment of its pathway.

1. L-Alanine racemase (rxn00283), EC 5.1.1.1
   L-Alanine <=> D-Alanine  (cytosol)

2. D-AlanineD-Alanine ligase (ADP-forming) (rxn00851), EC 6.3.2.4
   ATP + 2 D-Alanine => ADP + Phosphate + H+ + Ala-Ala  (cytosol)

3. D-Alanine:poly(ribitol phosphate) ligase (AMP-forming) (rxn06227), EC 6.1.1.13
   ATP + D-Alanine + (Ribitol phosphate)n <=> PPi + AMP + O-D-Alanyl-poly(ribitol phosphate)  (cytosol)